Reactions with no subsystem in an organism or community that the file does not name (part 3 of 3)
Subsystem of bsubtilis (hollowjellyfish0405/GEM-Analysis-gapseq-AlphaGEM-Zebrafish), a genome-scale metabolic model of an organism or community that the file does not name. It holds 366 reactions and 169 genes.

- 3 H+ + 2 NADPH + Malonyl-CoA + Palmitoyl-CoA → H2O + CO2 + 2 NADP + CoA + strcoa in the cytosol. fatty-acyl-CoA synthase (n-C18:0CoA), no gene assigned.
- H2O + 30 UDP-glucose + 30 UDP-N-acetyl-D-galactosamine ⇌ 30 H+ + 30 UDP + 30 UMP + tcam in the cytosol. TECA4S, no gene assigned.
- H2O + 1,2-diisoheptadecanoyl-sn-glycerol 3-phosphate → Phosphate + H+ + 1,2-Diisoheptadecanoyl-sn-glycerol in the cytosol. isoheptadecanoyl-phosphatidic acid phosphatase (EC 3.1.3.4), no gene assigned.
- UDP-glucose + 1,2-Diisoheptadecanoyl-sn-glycerol ⇌ UDP + Monoglucosyl-1,2 diisoheptadecanoylglycerol in the cytosol. isoheptadecanoyl-UDP-glucosyltransferase (monoglucosyl), no gene assigned.
- UDP-glucose + Monoglucosyl-1,2 diisoheptadecanoylglycerol ⇌ UDP + Diglucosyl-1,2 diisoheptadecanoylglycerol in the cytosol. isoheptadecanoyl-UDP-glucosyltransferase (diglucosyl), no gene assigned.
- H2O + 1,2-dianteisoheptadecanoyl-sn-glycerol 3-phosphate → Phosphate + H+ + 1,2-Dianteisoheptadecanoyl-sn-glycerol in the cytosol. anteisoheptadecanoyl-phosphatidic acid phosphatase (EC 3.1.3.4), no gene assigned.
- UDP-glucose + 1,2-Dianteisoheptadecanoyl-sn-glycerol ⇌ UDP + Monoglucosyl-1,2 dianteisoheptadecanoylglycerol in the cytosol. anteisoheptadecanoyl-UDP-glucosyltransferase (monoglucosyl), no gene assigned.
- UDP-glucose + Monoglucosyl-1,2 dianteisoheptadecanoylglycerol ⇌ UDP + Diglucosyl-1,2 dianteisoheptadecanoylglycerol in the cytosol. anteisoheptadecanoyl-UDP-glucosyltransferase (diglucosyl), no gene assigned.
- 24 UDP-N-acetylglucosamine + Stearoyllipoteichoic acid (n=24), linked, unsubstituted ⇌ 24 UDP + Stearoyllipoteichoic acid (n=24), linked, N-acetyl-D-glucosamine in the cytosol. stearoyl-lipoteichoic acid synthesis (n=24), linked, N-acetylglucosamine substituted (EC 2.7.8.-), no gene assigned.
- 24 UDP-N-acetylglucosamine + Isoheptadecanoyllipoteichoic acid (n=24), linked, unsubstituted ⇌ 24 UDP + Isoheptadecanoyllipoteichoic acid (n=24), linked, N-acetyl-D-glucosamine in the cytosol. isoheptadecanoyl-lipoteichoic acid synthesis (n=24), linked, N-acetylglucosamine substituted (EC 2.7.8.-), no gene assigned.
- 24 UDP-N-acetylglucosamine + Anteisoheptadecanoyllipoteichoic acid (n=24), linked, unsubstituted ⇌ 24 UDP + Anteisoheptadecanoyllipoteichoic acid (n=24), linked, N-acetyl-D-glucosamine in the cytosol. anteisoheptadecanoyl-lipoteichoic acid synthesis (n=24), linked, N-acetylglucosamine substituted (EC 2.7.8.-), no gene assigned.
- 2 Phosphatidylglycerol dioctadecanoyl ⇌ Glycerol + Stearoylcardiolipin (B. subtilis) in the cytosol. stearoyl-cardiolipin synthase, no gene assigned.
- Glycerol [cytosol] ⇌ Glycerol [extracellular space]. glycerol transport in/out via diffusion reversible, no gene assigned.
- H+ [extracellular space] + Glycerol [extracellular space] → H+ [cytosol] + Glycerol [cytosol]. Glycerol transport via proton symport, encoded by sp_C0SPB2_C0SPB2 or sp_P37948_P37948 or sp_P46333_P46333 or sp_P96710_P96710.
- 2 Diisoheptadecanoylphosphatidylglycerol ⇌ Glycerol + Isoheptadecanoylcardiolipin (B. subtilis) in the cytosol. isoheptadecanoyl-cardiolipin synthase, no gene assigned.
- 2 Dianteisoheptadecanoylphosphatidylglycerol ⇌ Glycerol + Anteisoheptadecanoylcardiolipin (B. subtilis) in the cytosol. anteisoheptadecanoyl-cardiolipin synthase, no gene assigned.
- 2 H+ + NH3 + NADPH + tetrahydrodipicolinate ⇌ NADP + meso-2,6-Diaminopimelate in the cytosol. diaminopimelate dehydrogenase, no gene assigned.
- H2O + Hydrouracil → H+ + 3-Ureidopropanoate in the cytosol. 5,6-Dihydrouracil amidohydrolase (EC 3.5.2.2), no gene assigned.
- H2O + D-Galactosamine 6-phosphate → H+ + NH3 + D-Tagatose 6-phosphate in the cytosol. rxn11877 (EC 5.3.1.-), no gene assigned.
- H2O + Glycogen → Maltose + Amylotriose in the extracellular space. debranching enzyme, glycogen α-1,6-glucanohydrolase (EC 3.2.1.68), no gene assigned.
- Phosphoenolpyruvate [cytosol] + Maltose [extracellular space] → Pyruvate [cytosol] + maltose-6-phosphate [cytosol]. maltose transport via PEP:Pyr PTS, encoded by sp_P20166_P20166 or sp_P54715_P54715.
- Maltose [extracellular space] + H+ [extracellular space] ⇌ H+ [cytosol] + Maltose [cytosol]. maltose transport in via proton symport, encoded by sp_C0SPB2_C0SPB2 or sp_O06990_O06990 or sp_O32151_O32151 or sp_P46333_P46333 or sp_P94360_P94360.
- H+ [extracellular space] + Melibiose [extracellular space] ⇌ H+ [cytosol] + Melibiose [cytosol]. melibiose transport in via symport, no gene assigned.
- NAD + D-Mannonate ⇌ H+ + NADH + D-Fructuronate in the cytosol. D-Mannonate:NAD+ 5-oxidoreductase (EC 1.1.1.57), no gene assigned.
- ATP + CoA + Cholate → PPi + AMP + Choloyl-CoA in the cytosol. Cholate:CoA ligase (AMP-forming) (EC 6.2.1.7, 6.2.1.29), no gene assigned.
- H2O + Taurocholate → Cholate + Taurine in the extracellular space. Taurocholate amidohydrolase (EC 3.5.1.74), no gene assigned.
- H2O [cytosol] + ATP [cytosol] + Taurine [extracellular space] → Phosphate [cytosol] + H+ [cytosol] + ADP [cytosol] + Taurine [cytosol]. ATP phosphohydrolase (taurine-importing) (EC 3.6.3.36, 3.A.1.17.-), encoded by sp_P40401_P40401.
- Taurine [extracellular space] + H+ [extracellular space] ⇌ H+ [cytosol] + Taurine [cytosol]. Taurine transport via proton symport, no gene assigned.
- 3alpha,7alpha,12alpha,24-Tetrahydroxy-5beta-cholestanoyl-CoA ⇌ H2O + 3alpha,7alpha,12alpha-Trihydroxy-5beta-cholest-24-enoyl-CoA in the cytosol. (24R,25R)-3alpha,7alpha,12alpha,24-tetrahydroxy-5beta-cholestanoyl-CoA hydro-lyase (EC 4.2.1.107), no gene assigned.
- (24R,25R)-3alpha,7alpha,12alpha,24-Tetrahydroxy-5beta-cholestan-26- oyl-CoA ⇌ H2O + 3alpha,7alpha,12alpha-Trihydroxy-5beta-cholest-24-enoyl-CoA in the cytosol. (24R,25R)-3alpha,7alpha,12alpha,24-tetrahydroxy-5beta-cholestanoyl-CoA hydro-lyase (EC 4.2.1.107), no gene assigned.
- H+ [extracellular space] + Glucuronate [extracellular space] ⇌ H+ [cytosol] + Glucuronate [cytosol]. D-glucuronate transport via proton symport, reversible (EC 2.A.1.14.-), no gene assigned.
- ATP + D-Tagatose → H+ + ADP + D-Tagatose 6-phosphate in the cytosol. ATP:D-tagatose 6-phosphotransferase (EC 2.7.1.101), no gene assigned.
- H2O + Taurochenodeoxycholate → Chenodiol + Taurine in the extracellular space. chenodeoxycholoyltaurine amidohydrolase (EC 3.5.1.74), no gene assigned.
- H+ + S-Adenosyl-homocysteine + Phosphocholine → S-Adenosyl-L-methionine + Phosphodimethylethanolamine in the cytosol. S-Adenosyl-L-methionine:phosphodimethylethanolamine N-methyltransferase (EC 2.1.1.103), no gene assigned.
- H+ + cis-Aconitate → CO2 + Itaconate in the cytosol. cis-Aconitate carboxy-lyase (EC 4.1.1.6), no gene assigned.
- NAD [extracellular space] ⇌ NAD [cytosol]. NAD transport, nuclear through pores, no gene assigned.
- NADP [cytosol] ⇌ NADP [extracellular space]. NADP transporter, no gene assigned.
- GTP [cytosol] + H+ [extracellular space] → H+ [cytosol] + GTP [extracellular space]. TRANS-RXNAVI-26716.ce, no gene assigned.
- Agmatine [cytosol] + 2 H+ [extracellular space] → 2 H+ [cytosol] + Agmatine [extracellular space]. Agmatine transport via proton antiport, no gene assigned.
- H2O [cytosol] + ATP [cytosol] + Heme [extracellular space] → Phosphate [cytosol] + H+ [cytosol] + ADP [cytosol] + Heme [cytosol]. Heme transport via ABC system, encoded by sp_P12946_P12946 or sp_P71082_P71082.
- H2O [cytosol] + ATP [cytosol] + Heme [cytosol] → Phosphate [cytosol] + H+ [cytosol] + ADP [cytosol] + Heme [extracellular space]. heme-transporting ATPase (EC 3.6.3.41), encoded by sp_P12946_P12946 or sp_P71082_P71082.
- H2O [cytosol] + ATP [cytosol] + Zn2+ [extracellular space] → Phosphate [cytosol] + H+ [cytosol] + ADP [cytosol] + Zn2+ [cytosol]. zinc transport via ABC system (EC 3.A.1.15.-, 7.2.2.s), encoded by sp_C0SPA7_C0SPA7 or sp_O31688_O31688 or sp_O32219_O32219 or sp_O32220_O32220 or sp_O34966_O34966 or sp_P37476_P37476.
- H2O [cytosol] + ATP [cytosol] + Zn2+ [cytosol] → Phosphate [cytosol] + H+ [cytosol] + ADP [cytosol] + Zn2+ [extracellular space]. Zn2+-exporting ATPase (EC 3.6.3.5, 7.2.2.j), encoded by sp_C0SPA7_C0SPA7 or sp_O31688_O31688 or sp_O32219_O32219 or sp_O32220_O32220 or sp_O34966_O34966 or sp_P37476_P37476.
- Zn2+ [cytosol] + 2 H+ [extracellular space] ⇌ 2 H+ [cytosol] + Zn2+ [extracellular space]. zinc (Zn+2) transport out via proton antiport (periplasm), encoded by sp_O07084_O07084 or sp_O31501_O31501 or sp_P39636_P39636 or sp_P55069_P55069 or sp_P96593_P96593 or sp_P96709_P96709.
- H2O [cytosol] + ATP [cytosol] + L-Lysine [extracellular space] → Phosphate [cytosol] + H+ [cytosol] + ADP [cytosol] + L-Lysine [cytosol]. ATP phosphohydrolase (polar-amino-acid-importing) (EC 3.6.3.21), encoded by sp_O34677_O34677 or sp_O34852_O34852 or sp_P39456_P39456 or sp_P54537_P54537.
- L-Lysine [cytosol] + H+ [extracellular space] → H+ [cytosol] + L-Lysine [extracellular space]. L-lysine transport out via proton antiport reversible, encoded by sp_O32182_O32182 or sp_O34618_O34618 or sp_P39137_P39137 or sp_P39636_P39636 or sp_P55189_P55189.
- L-Lysine [extracellular space] + H+ [extracellular space] ⇌ H+ [cytosol] + L-Lysine [cytosol]. Lysine transporter, encoded by sp_O32182_O32182 or sp_O34618_O34618 or sp_P39137_P39137 or sp_P39636_P39636 or sp_P55189_P55189.
- H2O [cytosol] + ATP [cytosol] + L-Arginine [extracellular space] → Phosphate [cytosol] + H+ [cytosol] + ADP [cytosol] + L-Arginine [cytosol]. ATP phosphohydrolase (polar-amino-acid-importing) (EC 3.6.3.21, 3.A.1.3.-), encoded by sp_O34677_O34677 or sp_O34852_O34852 or sp_P39456_P39456 or sp_P54535_P54535 or sp_P54537_P54537.
- L-Arginine [extracellular space] + H+ [extracellular space] ⇌ H+ [cytosol] + L-Arginine [cytosol]. Arginine symporter, encoded by sp_O32182_O32182 or sp_O32204_O32204 or sp_P39137_P39137 or sp_P39636_P39636 or sp_P54571_P54571 or sp_P55189_P55189.
- L-Arginine [cytosol] + H+ [extracellular space] → H+ [cytosol] + L-Arginine [extracellular space]. L-arginine transport out via proton antiport (cytoplasm to periplasm), encoded by sp_O32182_O32182 or sp_O32204_O32204 or sp_P39137_P39137 or sp_P39636_P39636 or sp_P54571_P54571 or sp_P55189_P55189.
- H2O [cytosol] + ATP [cytosol] + L-Glutamine [extracellular space] → Phosphate [cytosol] + H+ [cytosol] + ADP [cytosol] + L-Glutamine [cytosol]. ATP phosphohydrolase (polar-amino-acid-importing) (EC 3.6.3.21, 7.4.2.1), encoded by sp_O34677_O34677 or sp_O34852_O34852 or sp_P39456_P39456 or sp_P54537_P54537.
- L-Glutamine [extracellular space] + Na+ [extracellular space] ⇌ L-Glutamine [cytosol] + Na+ [cytosol]. Na+ Glutamine symporter, encoded by sp_O34416_O34416 or sp_O34708_O34708.
- L-Glutamine [extracellular space] + H+ [extracellular space] ⇌ H+ [cytosol] + L-Glutamine [cytosol]. L-glutamine reversible transport via proton symport, encoded by sp_O34416_O34416 or sp_O34708_O34708.
- L-Glutamine [cytosol] + H+ [extracellular space] → H+ [cytosol] + L-Glutamine [extracellular space]. L-glutamine transport in via proton antiport (vacuolar), encoded by sp_O34416_O34416 or sp_O34708_O34708.
- H2O [cytosol] + ATP [cytosol] + Ornithine [extracellular space] → Phosphate [cytosol] + H+ [cytosol] + ADP [cytosol] + Ornithine [cytosol]. ornithine transport via ABC system (EC 3.6.3.21), encoded by sp_O34852_O34852 or sp_P54537_P54537.
- Ornithine [extracellular space] + H+ [extracellular space] ⇌ H+ [cytosol] + Ornithine [cytosol]. Arginine permease, encoded by sp_O32204_O32204 or sp_P54571_P54571 or sp_P55189_P55189.
- Ornithine [cytosol] + H+ [extracellular space] → H+ [cytosol] + Ornithine [extracellular space]. ornithine mitochondrial transport via proton antiport, encoded by sp_O32204_O32204 or sp_P54571_P54571 or sp_P55189_P55189.
- H2O [cytosol] + ATP [cytosol] + D-Ribose [extracellular space] → Phosphate [cytosol] + H+ [cytosol] + ADP [cytosol] + D-Ribose [cytosol]. monosaccharide-transporting ATPase (EC 3.6.3.17), encoded by sp_O05253_O05253 or sp_P36947_P36947.
- H2O [cytosol] + ATP [cytosol] + D-Ribose [cytosol] → Phosphate [cytosol] + H+ [cytosol] + ADP [cytosol] + D-Ribose [extracellular space]. D-ribose transport out via ABC system (EC 3.A.1.2.-), encoded by sp_O05253_O05253 or sp_P36947_P36947.
- H2O [cytosol] + ATP [cytosol] + Putrescine [extracellular space] → Phosphate [cytosol] + H+ [cytosol] + ADP [cytosol] + Putrescine [cytosol]. putrescine transport via ABC system (EC 3.6.3.31), encoded by sp_O32151_O32151 or sp_P94360_P94360.
- Putrescine [cytosol] + H+ [extracellular space] → H+ [cytosol] + Putrescine [extracellular space]. putrescine transport in via proton antiport, irreversible, encoded by sp_O32204_O32204 or sp_P39137_P39137.
- Putrescine [extracellular space] + H+ [extracellular space] → H+ [cytosol] + Putrescine [cytosol]. Transport of putrescine, extracellular, encoded by sp_O32204_O32204 or sp_P39137_P39137.
- H2O [cytosol] + ATP [cytosol] + L-Histidine [extracellular space] → Phosphate [cytosol] + H+ [cytosol] + ADP [cytosol] + L-Histidine [cytosol]. ATP phosphohydrolase (polar-amino-acid-importing) (EC 3.6.3.21), encoded by sp_O32169_O32169 or sp_O34677_O34677 or sp_O34852_O34852 or sp_P39456_P39456 or sp_P46920_P46920 or sp_P54537_P54537.
- L-Histidine [extracellular space] + H+ [extracellular space] ⇌ H+ [cytosol] + L-Histidine [cytosol]. HISt2, encoded by sp_O32105_O32105 or sp_O32182_O32182 or sp_O34618_O34618 or sp_O34745_O34745 or sp_P39137_P39137 or sp_P39636_P39636 or sp_P46349_P46349 or sp_P55189_P55189.
- L-Histidine [cytosol] + H+ [extracellular space] → H+ [cytosol] + L-Histidine [extracellular space]. L-histidine transport in via proton antiport (vacuolar), encoded by sp_O32105_O32105 or sp_O32182_O32182 or sp_O34618_O34618 or sp_O34745_O34745 or sp_P39137_P39137 or sp_P39636_P39636 or sp_P46349_P46349 or sp_P55189_P55189.
- H2O [cytosol] + ATP [cytosol] + Co2+ [extracellular space] → Phosphate [cytosol] + H+ [cytosol] + ADP [cytosol] + Co2+ [cytosol]. Cobalt-ABC transport, encoded by sp_O31688_O31688 or sp_O32219_O32219 or sp_O32220_O32220 or sp_O34362_O34362 or sp_P71082_P71082.
- H2O [cytosol] + ATP [cytosol] + Co2+ [cytosol] → Phosphate [cytosol] + H+ [cytosol] + ADP [cytosol] + Co2+ [extracellular space]. Cobalt (Co+2) ABC transporter (periplasm), encoded by sp_O31688_O31688 or sp_O32219_O32219 or sp_O32220_O32220 or sp_O34362_O34362 or sp_P71082_P71082.
- Co2+ [cytosol] + 2 H+ [extracellular space] ⇌ 2 H+ [cytosol] + Co2+ [extracellular space]. cobalt (Co+2) transport out via proton antiport (periplasm), encoded by sp_O07084_O07084 or sp_O31501_O31501 or sp_P39636_P39636 or sp_P55069_P55069 or sp_P96593_P96593.
- H2O [cytosol] + ATP [cytosol] + L-Threonine [extracellular space] → Phosphate [cytosol] + H+ [cytosol] + ADP [cytosol] + L-Threonine [cytosol]. ATP phosphohydrolase (polar-amino-acid-importing) (EC 3.6.3.21), encoded by sp_O34677_O34677 or sp_P39456_P39456.
- L-Threonine [extracellular space] + H+ [extracellular space] ⇌ H+ [cytosol] + L-Threonine [cytosol]. THRt2, encoded by sp_O34618_O34618 or sp_O34739_O34739 or sp_P96704_P96704.
- L-Threonine [cytosol] + H+ [extracellular space] → H+ [cytosol] + L-Threonine [extracellular space]. L-threonine efflux transport via proton antiport (periplasm), encoded by sp_O34618_O34618 or sp_O34739_O34739 or sp_P96704_P96704.
- L-Threonine [extracellular space] + Na+ [extracellular space] ⇌ L-Threonine [cytosol] + Na+ [cytosol]. L-threonine  via sodium symport (periplasm), encoded by sp_O34618_O34618 or sp_O34739_O34739 or sp_P96704_P96704.
- L-Threonine [cytosol] + H+ [extracellular space] ⇌ H+ [cytosol] + L-Threonine [periplasm]. transport of l-threonine [cytosol-extraorganism](secondary antiport), encoded by sp_O34618_O34618 or sp_O34739_O34739 or sp_P96704_P96704.
- H2O [cytosol] + ATP [cytosol] + L-Arabinose [extracellular space] → Phosphate [cytosol] + H+ [cytosol] + ADP [cytosol] + L-Arabinose [cytosol]. L-arabinose transport via ABC system, encoded by sp_O05253_O05253 or sp_P36947_P36947 or sp_P94360_P94360 or sp_P94528_P94528.
- L-Arabinose [extracellular space] + H+ [extracellular space] ⇌ H+ [cytosol] + L-Arabinose [cytosol]. L-arabinose transport via proton symport, encoded by sp_O32182_O32182 or sp_O34718_O34718 or sp_P37498_P37498 or sp_P37514_P37514 or sp_P40760_P40760 or sp_P46333_P46333.
- L-Arabinose [cytosol] + H+ [extracellular space] → H+ [cytosol] + L-Arabinose [extracellular space]. L-arabinose transport via proton antiport (periplasm), encoded by sp_O32182_O32182 or sp_O34718_O34718 or sp_P37498_P37498 or sp_P37514_P37514 or sp_P40760_P40760 or sp_P46333_P46333.
- H2O [cytosol] + ATP [cytosol] + Ni2+ [extracellular space] → Phosphate [cytosol] + H+ [cytosol] + ADP [cytosol] + Ni2+ [cytosol]. nickel transport via ABC system (EC 3.6.3.24, 7.2.2.i), encoded by sp_O31688_O31688 or sp_O32219_O32219 or sp_O32220_O32220 or sp_O34431_O34431 or sp_P24136_P24136 or sp_P42065_P42065 or sp_P71082_P71082.
- H2O [cytosol] + ATP [cytosol] + Ni2+ [cytosol] → Phosphate [cytosol] + H+ [cytosol] + ADP [cytosol] + Ni2+ [extracellular space]. Nickle (Ni+2) ABC transporter (periplasm), encoded by sp_O31688_O31688 or sp_O32219_O32219 or sp_O32220_O32220 or sp_O34431_O34431 or sp_P24136_P24136 or sp_P42065_P42065 or sp_P71082_P71082.
- Ni2+ [cytosol] + 2 H+ [extracellular space] ⇌ 2 H+ [cytosol] + Ni2+ [extracellular space]. nickle (Ni+2) transport out via proton antiport (periplasm), encoded by sp_O07084_O07084 or sp_O31501_O31501 or sp_O31855_O31855 or sp_P39636_P39636 or sp_P55069_P55069 or sp_P96593_P96593.
- H2O [cytosol] + ATP [cytosol] + Spermidine [extracellular space] → Phosphate [cytosol] + H+ [cytosol] + ADP [cytosol] + Spermidine [cytosol]. spermidine transport via ABC system (EC 3.6.3.31), encoded by sp_O32151_O32151 or sp_P94360_P94360.
- Spermidine [cytosol] + H+ [extracellular space] → H+ [cytosol] + Spermidine [extracellular space]. spermidine transport in via proton antiport, encoded by sp_O34597_O34597 or sp_P39843_P39843.
- Spermidine [extracellular space] + H+ [extracellular space] → H+ [cytosol] + Spermidine [cytosol]. Transport of spermidine, extracellular, encoded by sp_O34597_O34597 or sp_P39843_P39843.
- H2O [cytosol] + ATP [cytosol] + L-Methionine [extracellular space] → Phosphate [cytosol] + H+ [cytosol] + ADP [cytosol] + L-Methionine [cytosol]. nonpolar-amino-acid-transporting ATPase (EC 3.6.3.22), encoded by sp_O32169_O32169.
- L-Methionine [cytosol] + H+ [extracellular space] → H+ [cytosol] + L-Methionine [extracellular space]. L-methionine transport out via proton antiport, encoded by sp_O31462_O31462 or sp_P39137_P39137 or sp_P39636_P39636.
- H+ [extracellular space] + L-Methionine [extracellular space] ⇌ H+ [cytosol] + L-Methionine [cytosol]. L-methionine reversible transport via proton symport, encoded by sp_O31462_O31462 or sp_P39137_P39137 or sp_P39636_P39636.
- H2O [cytosol] + ATP [cytosol] + L-Cysteine [extracellular space] → Phosphate [cytosol] + H+ [cytosol] + ADP [cytosol] + L-Cysteine [cytosol]. ATP phosphohydrolase (polar-amino-acid-importing) (EC 3.6.3.21), encoded by sp_O34852_O34852 or sp_O35005_O35005 or sp_P94366_P94366.
- H2O [cytosol] + ATP [cytosol] + L-Cysteine [cytosol] → Phosphate [cytosol] + H+ [cytosol] + ADP [cytosol] + L-Cysteine [extracellular space]. L-cysteine export via ABC system (cytoplasm to periplasm), encoded by sp_O34852_O34852 or sp_O35005_O35005 or sp_P94366_P94366.
- H+ [extracellular space] + L-Cysteine [extracellular space] ⇌ H+ [cytosol] + L-Cysteine [cytosol]. L-cysteine reversible transport via proton symport, encoded by sp_O32182_O32182 or sp_O34416_O34416 or sp_O34618_O34618 or sp_O34745_O34745 or sp_P33449_P33449 or sp_P96704_P96704.
- Na+ [extracellular space] + L-Leucine [extracellular space] ⇌ L-Leucine [cytosol] + Na+ [cytosol]. L-leucine transport in via sodium symport, encoded by sp_P39636_P39636 or sp_Q797A7_Q797A7.
- H+ [extracellular space] + L-Leucine [extracellular space] ⇌ H+ [cytosol] + L-Leucine [cytosol]. Branched chain amino acid:H+ symporter (Leucine), encoded by sp_P39636_P39636 or sp_Q797A7_Q797A7.
- L-Leucine [cytosol] + H+ [extracellular space] → H+ [cytosol] + L-Leucine [extracellular space]. L-leucine transport in via proton antiport (vacuolar), encoded by sp_P39636_P39636 or sp_Q797A7_Q797A7.
- Na+ [extracellular space] + L-Isoleucine [extracellular space] ⇌ L-Isoleucine [cytosol] + Na+ [cytosol]. L-isoleucine transport in via sodium symport, encoded by sp_P39636_P39636 or sp_P94499_P94499 or sp_Q797A7_Q797A7.
- H+ [extracellular space] + L-Isoleucine [extracellular space] ⇌ H+ [cytosol] + L-Isoleucine [cytosol]. Branched chain amino acid:H+ symporter (Isoleucine), encoded by sp_P39636_P39636 or sp_P94499_P94499 or sp_Q797A7_Q797A7.
- L-Isoleucine [cytosol] + H+ [extracellular space] → H+ [cytosol] + L-Isoleucine [extracellular space]. L-isoleucine transport in via proton antiport (vacuolar), encoded by sp_P39636_P39636 or sp_P94499_P94499 or sp_Q797A7_Q797A7.
- H+ [extracellular space] + L-Asparagine [extracellular space] ⇌ H+ [cytosol] + L-Asparagine [cytosol]. L-asparagine transport in via proton symport, encoded by sp_O34416_O34416 or sp_O34618_O34618 or sp_O34708_O34708 or sp_P39570_P39570.
- L-Asparagine [cytosol] + H+ [extracellular space] → H+ [cytosol] + L-Asparagine [extracellular space]. L-asparagine transport in via proton antiport (vacuolar), encoded by sp_O34416_O34416 or sp_O34618_O34618 or sp_O34708_O34708 or sp_P39570_P39570.
- H2O [cytosol] + ATP [cytosol] + L-Asparagine [extracellular space] → Phosphate [cytosol] + H+ [cytosol] + ADP [cytosol] + L-Asparagine [cytosol]. L-asparagine transport via ABC system (periplasm) (EC 3.6.3.21), encoded by sp_O34677_O34677 or sp_O34852_O34852 or sp_P39456_P39456 or sp_P54537_P54537.
- H2O [cytosol] + ATP [cytosol] + Ca2+ [cytosol] → Phosphate [cytosol] + H+ [cytosol] + ADP [cytosol] + Ca2+ [extracellular space]. calcium efflux  via ABC system (EC 3.6.3.-, 3.6.3.8, 7.2.2.h), encoded by sp_O31688_O31688 or sp_O32219_O32219 or sp_O34431_O34431 or sp_P35620_P35620.
- 2 H+ [extracellular space] + Ca2+ [cytosol] ⇌ 2 H+ [cytosol] + Ca2+ [extracellular space]. calcium transport in/out via proton antiporter (EC 2.A.19.-.-), encoded by sp_O05407_O05407 or sp_O34840_O34840 or sp_P42308_P42308.
- H2O [cytosol] + ATP [cytosol] + Ca2+ [extracellular space] → Phosphate [cytosol] + H+ [cytosol] + ADP [cytosol] + Ca2+ [cytosol]. calcium transport via ABC system (EC 3.6.3.-), encoded by sp_O31688_O31688 or sp_O32219_O32219 or sp_O34431_O34431 or sp_P35620_P35620.
- 3 Na+ [extracellular space] + Ca2+ [cytosol] → 3 Na+ [cytosol] + Ca2+ [extracellular space]. calcium / sodium antiporter (1:1), encoded by sp_O05407_O05407 or sp_O34840_O34840 or sp_P42308_P42308.
- H2O [cytosol] + ATP [cytosol] + Cd2+ [cytosol] → Phosphate [cytosol] + H+ [cytosol] + ADP [cytosol] + Cd2+ [extracellular space]. Cadmium-translocating P-type ATPase (EC 3.6.3.3, 3.6.3.46, 3.A.3.-.-), encoded by sp_O31688_O31688 or sp_O32219_O32219 or sp_O32220_O32220 or sp_O34431_O34431.
- H+ [extracellular space] + Cd2+ [cytosol] ⇌ H+ [cytosol] + Cd2+ [extracellular space]. cadmium (Cd+2) transport out via proton antiport (periplasm), encoded by sp_O07084_O07084 or sp_O31501_O31501.
- H2O [cytosol] + ATP [cytosol] + Cd2+ [extracellular space] → Phosphate [cytosol] + H+ [cytosol] + ADP [cytosol] + Cd2+ [cytosol]. cadmium transport in via ABC system, encoded by sp_O31688_O31688 or sp_O32219_O32219 or sp_O32220_O32220 or sp_O34431_O34431.
- H+ [extracellular space] + chromate [cytosol] → H+ [cytosol] + chromate [extracellular space]. chromate transport out via proton antiport (EC 2.A.51.-.-), encoded by sp_O05216_O05216.
- H+ [extracellular space] + chromate [extracellular space] ⇌ H+ [cytosol] + chromate [cytosol]. chromate transport in/out via proton symport, encoded by sp_O05216_O05216.
- H2O [cytosol] + ATP [cytosol] + Cu2+ [cytosol] → Phosphate [cytosol] + H+ [cytosol] + ADP [cytosol] + Cu2+ [extracellular space]. Copper-transporting ATPase (EC 3.6.3.-, 3.6.3.4, 3.A.3.-.-), encoded by sp_O31688_O31688 or sp_O32219_O32219 or sp_O32220_O32220.
- H+ [extracellular space] + Cu2+ [cytosol] ⇌ H+ [cytosol] + Cu2+ [extracellular space]. copper transport out via proton antiport, encoded by sp_O06473_O06473 or sp_O07084_O07084 or sp_O31501_O31501 or sp_O31855_O31855 or sp_P33449_P33449 or sp_P39636_P39636.
- H2O [cytosol] + ATP [cytosol] + Cu2+ [extracellular space] → Phosphate [cytosol] + H+ [cytosol] + ADP [cytosol] + Cu2+ [cytosol]. Copper transport via ABC system, encoded by sp_O31688_O31688 or sp_O32219_O32219 or sp_O32220_O32220.
- H+ [extracellular space] + Formate [extracellular space] ⇌ H+ [cytosol] + Formate [cytosol]. formate transport in via proton symport, encoded by sp_O34720_O34720 or sp_P39608_P39608.
- Formate [cytosol] + H+ [extracellular space] → H+ [cytosol] + Formate [extracellular space]. formate transport out via proton antiport, encoded by sp_O34720_O34720 or sp_P39608_P39608.
- Formate [cytosol] + H+ [extracellular space] + Oxalate [extracellular space] ⇌ H+ [cytosol] + Oxalate [cytosol] + Formate [extracellular space]. oxalate formate antiporter, encoded by sp_O34720_O34720 or sp_P39608_P39608.
- Nitrite [extracellular space] + H+ [extracellular space] ⇌ H+ [cytosol] + Nitrite [cytosol]. nitrite transport in via proton symport, reversible, encoded by sp_P42432_P42432 or sp_P46907_P46907.
- Nitrite [cytosol] + H+ [extracellular space] → H+ [cytosol] + Nitrite [extracellular space]. nitrite transport out via proton antiport, encoded by sp_P42432_P42432 or sp_P46907_P46907.
- 2 H+ [extracellular space] + Succinate [extracellular space] ⇌ 2 H+ [cytosol] + Succinate [cytosol]. Transport of succinate, extracellular (EC 2.A.56.-.-), encoded by sp_O06984_O06984 or sp_P37498_P37498 or sp_P55189_P55189 or sp_P96600_P96600 or sp_P96603_P96603.
- Succinate [cytosol] + H+ [extracellular space] → H+ [cytosol] + Succinate [extracellular space]. succinate transport out via proton antiport (periplasm), encoded by sp_O06984_O06984 or sp_P37498_P37498 or sp_P55189_P55189 or sp_P96600_P96600 or sp_P96603_P96603.
- H2O [cytosol] + ATP [cytosol] + Succinate [extracellular space] → Phosphate [cytosol] + H+ [cytosol] + ADP [cytosol] + Succinate [cytosol]. Succinate transport via ABC system, encoded by sp_P08065_P08065.
- LACT [cytosol] + H+ [extracellular space] → H+ [cytosol] + LACT [extracellular space]. Lactose transport via proton aniport (periplasm), encoded by sp_C0SPB2_C0SPB2 or sp_P46333_P46333.
- H+ [extracellular space] + LACT [extracellular space] ⇌ H+ [cytosol] + LACT [cytosol]. Lactose transport via proton symport (periplasm), encoded by sp_C0SPB2_C0SPB2 or sp_P46333_P46333.
- Phosphoenolpyruvate [cytosol] + LACT [extracellular space] → Pyruvate [cytosol] + Lactose-6-phosphate [cytosol]. Lactose transport via PEP:Pyr PTS, no gene assigned.